One subsystem of CC (cumbof/muODE), a genome-scale metabolic model of an organism or community that the file does not name: 6 reactions and 1 gene.

- ATP + NAD -> H+ + ADP + NADP in the cytosol. ATP:NAD+ 2'-phosphotransferase (EC 2.7.1.23), encoded by CP102277_1_1201.
- NAD + GTP -> H+ + NADP + GDP in the cytosol. NAD kinase (GTP) (EC 2.7.1.23), encoded by CP102277_1_1201.
- NAD + dATP -> H+ + NADP + dADP in the cytosol. NAD kinase (dATP) (EC 2.7.1.23), encoded by CP102277_1_1201.
- NAD + dGTP -> H+ + NADP + dGDP in the cytosol. NAD kinase (dGTP) (EC 2.7.1.23), encoded by CP102277_1_1201.
- NAD + dCTP -> H+ + NADP + dCDP in the cytosol. NAD kinase (dCTP) (EC 2.7.1.23), encoded by CP102277_1_1201.
- NAD + TTP -> H+ + NADP + dTDP in the cytosol. NAD kinase (dTTP) (EC 2.7.1.23), encoded by CP102277_1_1201.

Subsystem: PWY-8148